KBase model GCF_001267155.1: Tyrosine metabolism
Organism: Spiroplasma litorale
4 reactions.
The model file names no subsystems; reactions are grouped by the subsystem or pathway that their identifiers have in BiGG, VMH, KEGG or MetaCyc, so a group may be only a fragment of its pathway.

1. 3-fumarylpyruvate fumarylhydrolase (rxn00801_c0), EC 3.7.1.-, 3.7.1.20, 3.7.1.5
   Pyruvate + H+ + Fumarate → H2O + 3-Fumarylpyruvate  (cytosol)
   KEGG R01085

2. 3-Maleylpyruvate cis-trans-isomerase (rxn02728_c0), EC 5.2.1.2, 5.2.1.4
   3-Fumarylpyruvate → Maleylpyruvate  (cytosol)
   KEGG R03868

3. Gentisate:oxygen 1,2-oxidoreductase (decyclizing) (rxn01919_c0), EC 1.13.11.4
   H+ + Maleylpyruvate → O2 + Gentisate  (cytosol)
   KEGG R02656

4. L-tyrosine phenol-lyase (deaminating; pyruvate-forming) (rxn00521_c0), EC 4.1.99.2
   NH3 + Pyruvate + Phenol → H2O + L-Tyrosine  (cytosol)
   KEGG R00728